One subsystem of metaCyc (sthiele/pyasp), a genome-scale metabolic model of an organism or community that the file does not name: 4 reactions.
The model file names no subsystems; reactions are grouped by the subsystem or pathway that their identifiers have in BiGG, VMH, KEGG or MetaCyc, so a group may be only a fragment of its pathway.

- dichloromethane: CH2Cl2 + H2O: H2O ⇌ formaldehyde: CH2O + 2 chloride: Cl + 2 H+: H in the CCO-CYTOSOL. Dichloromethane chloride-lyase (chloride-hydrolysing), no gene assigned.
- 2 formaldehyde: CH2O + p-nitroso-N,N-dimethylaniline: C8H10N2O + H2O: H2O + H+: H ⇌ methanol: CH4O + formate: CHO2 + 4-(hydroxylamino)-N,N-dimethylaniline: C8H12N2O in the CCO-CYTOSOL. Formaldehyde:formaldehyde oxidoreductase, no gene assigned.
- dichloroethene: C2H2Cl2 + 2 H+: H ⇌ vinyl-chloride: C2H3Cl + HCl: HCl in the CCO-CYTOSOL. rxn03794, no gene assigned.
- trans-1,2-DCE: C2H2Cl2 + 2 H+: H ⇌ vinyl-chloride: C2H3Cl + HCl: HCl in the CCO-CYTOSOL. rxn03793, no gene assigned.

Subsystem: Chloroalkane and chloroalkene degradation